temp_beforeGIMME (diCenzo-Lab/011_2023_Soybean_FBA): bja00670
Organism: an organism or community that the file does not name
11 reactions and 8 genes.
The model file names no subsystems; reactions are grouped by the subsystem or pathway that their identifiers have in BiGG, VMH, KEGG or MetaCyc, so a group may be only a fragment of its pathway.

reaction | equation | compartment | EC | gene rule | PMID
Bacteroid_FTHFCL | Bacteroid_5fthf + Bacteroid_atp -> Bacteroid_adp + Bacteroid_methf + Bacteroid_pi | cytosol | - | Bacteroid_blr1527 | -
Bacteroid_FOMETRi | Bacteroid_5fthf + Bacteroid_h <-> Bacteroid_h2o + Bacteroid_methf | cytosol | - | Bacteroid_blr5751 | -
Bacteroid_FTHFD | Bacteroid_10fthf + Bacteroid_h2o -> Bacteroid_for + Bacteroid_h + Bacteroid_thf | cytosol | - | Bacteroid_bll5955 | -
Bacteroid_GARFTi | Bacteroid_10fthf + Bacteroid_gar <-> Bacteroid_fgam + Bacteroid_h + Bacteroid_thf | cytosol | - | Bacteroid_blr4126 | -
Bacteroid_METS | Bacteroid_5mthf + Bacteroid_hcys__L <-> Bacteroid_h + Bacteroid_met__L + Bacteroid_thf | cytosol | - | Bacteroid_bll1418 | -
Bacteroid_MTHFC | Bacteroid_h2o + Bacteroid_methf <-> Bacteroid_10fthf + Bacteroid_h | cytosol | - | Bacteroid_bll0549 | -
Bacteroid_AICART | Bacteroid_10fthf + Bacteroid_aicar <-> Bacteroid_fprica + Bacteroid_thf | cytosol | - | Bacteroid_blr0581 | -
Bacteroid_ATAT | Bacteroid_alpro + Bacteroid_thf -> Bacteroid_dhlpro + Bacteroid_mlthf + Bacteroid_nh3 | cytosol | - | Bacteroid_blr5751 | -
Bacteroid_MTHFD | Bacteroid_mlthf + Bacteroid_nadp <-> Bacteroid_methf + Bacteroid_nadph | cytosol | - | Bacteroid_bll0549 | -
Bacteroid_GARFT2 | Bacteroid_gar + Bacteroid_h2o + Bacteroid_methf -> Bacteroid_fgam + 2 Bacteroid_h + Bacteroid_thf | cytosol | - | Bacteroid_blr4126 | -
Bacteroid_TMDS | Bacteroid_dump + Bacteroid_mlthf -> Bacteroid_dhf + Bacteroid_dtmp | cytosol | - | Bacteroid_bll6512 | -